Path2Models BMID000000141224: Valine, leucine and isoleucine degradation
Organism: Sinorhizobium medicae (strain WSM419)
33 reactions and 58 genes.
The model assigns no subsystems; reactions are grouped by the KEGG pathway of their KEGG reaction, so a group may be only a fragment of its pathway. Arrows are two-way because the pipeline did not curate directions.

reaction | equation | compartment | EC | gene rule | PMID
MNXR341_i: Acetyl-CoA:acetyl-CoA C-acetyltransferase | CoA + acetoacetyl-CoA(4-) ⇌ 2 acetyl-CoA(4-) | intracellular | 2.3.1.16, 2.3.1.9 | Smed_0145 or Smed_0499 or Smed_1439 or Smed_3117 or Smed_5094 or Smed_5096 | -
MNXR2984_i: (S)-3-hydroxy-3-methylglutaryl-CoA acetoacetate-lyase (acetyl-CoA-forming) | acetoacetate + acetyl-CoA(4-) ⇌ (3S)-3-hydroxy-3-methylglutaryl-CoA(5-) | intracellular | 4.1.3.4 | Smed_4536 or MetaCyc_GJAL_4598_MONOMER | -
MNXR31881_i: (S)-3-Hydroxy-3-methylglutaryl-CoA hydro-lyase (trans-3-methylglutaconyl-CoA-forming) | H2O + 3-methylglutaconyl-CoA ⇌ (3S)-3-hydroxy-3-methylglutaryl-CoA(5-) | intracellular | 4.2.1.18 | Smed_4537 | -
MNXR35990_i: 3-Methylcrotonoyl-CoA:carbon-dioxide ligase (ADP-forming) | H(+) + ADP + phosphate + 3-methylglutaconyl-CoA ⇌ ATP + 3-methylbut-2-enoyl-CoA + bicarbonate | intracellular | 6.4.1.4 | Smed_4533 or Smed_4535 | -
MNXR4384_i: Propanoyl-CoA:carbon-dioxide ligase (ADP-forming) | H(+) + (S)-methylmalonyl-CoA(5-) + ADP + phosphate ⇌ ATP + bicarbonate + propionyl-CoA(4-) | intracellular | 6.4.1.3 | Smed_4238 or Smed_4239 | -
MNXR3609_i: (S)-Methylmalonate semialdehyde:NAD+ oxidoreductase (CoA-propanoylating) | CoA + NAD(+) + (S)-methylmalonate semialdehyde ⇌ NADH(2-) + CO(2) + propionyl-CoA(4-) | intracellular | 1.2.1.27 | Smed_0324 | -
MNXR60447_i: R07603 | 2 H(+) + (S)-3-methyl-2-oxovalerate + Thiamine diphosphate ⇌ CO(2) + 2-Methyl-1-hydroxybutyl-TPP | intracellular | 1.2.4.4 | Smed_2826 or Smed_2827 or Smed_4110 or Smed_1081 or Smed_2828 or Smed_2829 or Smed_2936 | -
MNXR60448_i: R07604 | H(+) + [Dihydrolipoyllysine-residue (2-methylpropanoyl)transferase] S-(2-methylbutanoyl)dihydrolipoyllysine + Thiamine diphosphate ⇌ 2-Methyl-1-hydroxybutyl-TPP + Enzyme N6-(lipoyl)lysine | intracellular | 1.2.4.4 | Smed_2826 or Smed_2827 or Smed_4110 or Smed_1081 or Smed_2828 or Smed_2829 or Smed_2936 | -
MNXR60456_i: enzyme N6-(dihydrolipoyl)lysine:NAD+ oxidoreductase | H(+) + NADH(2-) + Enzyme N6-(lipoyl)lysine ⇌ dihydrolipoylprotein + NAD(+) | intracellular | 1.8.1.4 | Smed_1081 or Smed_2829 or Smed_2936 or Smed_2940 or Smed_2941 or Smed_4111 or Smed_2826 or Smed_2827 or Smed_2828 or Smed_4110 or Smed_1076 or Smed_1077 or Smed_1078 or Smed_3037 or Smed_3038 or Smed_3039 | -
MNXR59455_i: (S)-2-methylbutanoyl-CoA:enzyme N6-(dihydrolipoyl)lysine S-(2-methylbutanoyl)transferase | dihydrolipoylprotein + 2-methylbutanoyl-CoA ⇌ CoA + [Dihydrolipoyllysine-residue (2-methylpropanoyl)transferase] S-(2-methylbutanoyl)dihydrolipoyllysine | intracellular | 2.3.1.168 | Smed_2828 or Smed_1081 or Smed_2826 or Smed_2827 or Smed_2829 or Smed_2936 or Smed_4110 | -
MNXR15106_i: 2-methylpropanoyl-CoA:enzyme N6-(dihydrolipoyl)lysine S-(2-methylpropanoyl)transferase | dihydrolipoylprotein + isobutyryl-CoA ⇌ CoA + [Dihydrolipoyllysine-residue (2-methylpropanoyl)transferase] S-(2-methylpropanoyl)dihydrolipoyllysine | intracellular | 2.3.1.168 | Smed_2828 | -
MNXR60444_i: R07600 | H(+) + [Dihydrolipoyllysine-residue (2-methylpropanoyl)transferase] S-(2-methylpropanoyl)dihydrolipoyllysine + Thiamine diphosphate ⇌ 2-Methyl-1-hydroxypropyl-TPP + Enzyme N6-(lipoyl)lysine | intracellular | 1.2.4.4 | Smed_2826 or Smed_2827 or Smed_4110 | -
MNXR60443_i: R07599 | 2 H(+) + 3-methyl-2-oxobutanoate + Thiamine diphosphate ⇌ CO(2) + 2-Methyl-1-hydroxypropyl-TPP | intracellular | 1.2.4.4 | Smed_2826 or Smed_2827 or Smed_4110 | -
MNXR60445_i: R07601 | 2 H(+) + 4-methyl-2-oxopentanoate + Thiamine diphosphate ⇌ CO(2) + 3-Methyl-1-hydroxybutyl-TPP | intracellular | 1.2.4.4 | Smed_2826 or Smed_2827 or Smed_4110 | -
MNXR60446_i: R07602 | H(+) + [Dihydrolipoyllysine-residue (2-methylpropanoyl)transferase] S-(3-methylbutanoyl)dihydrolipoyllysine + Thiamine diphosphate ⇌ 3-Methyl-1-hydroxybutyl-TPP + Enzyme N6-(lipoyl)lysine | intracellular | 1.2.4.4 | Smed_2826 or Smed_2827 or Smed_4110 | -
MNXR15557_i: 3-methylbutanoyl-CoA:enzyme N6-(dihydrolipoyl)lysine S-(3-methylbutanoyl)transferase | dihydrolipoylprotein + isovaleryl-CoA ⇌ CoA + [Dihydrolipoyllysine-residue (2-methylpropanoyl)transferase] S-(3-methylbutanoyl)dihydrolipoyllysine | intracellular | 2.3.1.168 | Smed_2828 | -
MNXR2960_i: 3-Hydroxy-2-methylpropanoate:NAD+ oxidoreductase | 3-hydroxy-2-isobutyrate + NAD(+) ⇌ H(+) + NADH(2-) + (S)-methylmalonate semialdehyde | intracellular | 1.1.1.31, 1.1.1.35 | Smed_0144 or Smed_1595 or Smed_4243 or Smed_4321 or MetaCyc_GJAL_4304_MONOMER or MetaCyc_GJAL_4331_MONOMER or MetaCyc_GJAL_4382_MONOMER | -
MNXR15472_i: (S)-Methylmalonate semialdehyde:NAD+ oxidoreductase | H2O + NAD(+) + (S)-methylmalonate semialdehyde ⇌ 2 H(+) + NADH(2-) + methylmalonate(2-) | intracellular | 1.2.1.3 | Smed_2260 or Smed_2414 or Smed_3159 or Smed_4477 or Smed_4632 or Smed_5602 or Smed_5721 or Smed_6251 | -
MNXR2909_i: (2S,3S)-3-hydroxy-2-methylbutanoyl-CoA:NAD+ oxidoreductase | H(+) + NADH(2-) + 2-methylacetoacetyl-CoA(4-) ⇌ (2S,3S)-3-hydroxy-2-methylbutanoyl-CoA(4-) + NAD(+) | intracellular | 1.1.1.178, 1.1.1.35 | Smed_0144 | -
MNXR1873_i: (2S,3S)-3-Hydroxy-2-methylbutanoyl-CoA hydro-liase | H2O + 2-methylbut-2-enoyl-CoA ⇌ (2S,3S)-3-hydroxy-2-methylbutanoyl-CoA(4-) | intracellular | 4.2.1.17 | Smed_0144 or Smed_3574 or Smed_4242 | -
MNXR5732_i: L-leucine:NAD+ oxidoreductase (deaminating) | H(+) + NADH(2-) + NH4(+) + 4-methyl-2-oxopentanoate ⇌ L-leucine zwitterion + H2O + NAD(+) | intracellular | 1.4.1.9 | Smed_0585 or Smed_3425 | -
MNXR31792_i: L-Leucine:2-oxoglutarate aminotransferase | 4-methyl-2-oxopentanoate + L-glutamate ⇌ L-leucine zwitterion + 2-oxoglutarate | intracellular | 2.6.1.42, 2.6.1.6, 2.6.1.67 | Smed_0585 or Smed_3425 or MetaCyc_GJAL_3483_MONOMER | -
MNXR32586_i: L-Valine:2-oxoglutarate aminotransferase | 3-methyl-2-oxobutanoate + L-glutamate ⇌ L-valine zwitterion + 2-oxoglutarate | intracellular | 2.6.1.42, 2.6.1.6 | Smed_0585 or Smed_3425 or MetaCyc_GJAL_3483_MONOMER | -
MNXR31743_i: L-Isoleucine:2-oxoglutarate aminotransferase | 2-oxoglutarate + L-isoleucine zwitterion ⇌ (S)-3-methyl-2-oxovalerate + L-glutamate | intracellular | 2.6.1.42, 2.6.1.67 | Smed_0585 or Smed_3425 or MetaCyc_GJAL_3483_MONOMER | -
MNXR5949_i: L-Isoleucine:oxygen oxidoreductase (deaminating) | H2O + L-isoleucine zwitterion + dioxygen ⇌ NH4(+) + hydrogen peroxide + (S)-3-methyl-2-oxovalerate | intracellular | 1.4.3.2 | Smed_0585 or Smed_3425 | -
MNXR14818_i: L-Valine:NAD+ oxidoreductase(deaminating) | H(+) + NADH(2-) + NH4(+) + 3-methyl-2-oxobutanoate ⇌ L-valine zwitterion + H2O + NAD(+) | intracellular | 1.4.1.23, 1.4.1.9 | Smed_0585 or Smed_3425 | -
MNXR30457_i: L-3-amino-isobutanoate:2-oxoglutarate aminotransferase | 2-oxoglutarate + (S)-3-aminoisobutyric acid zwitterion ⇌ L-glutamate + (S)-methylmalonate semialdehyde | intracellular | 2.6.1.22 | MetaCyc_GJAL_4739_MONOMER | -
MNXR6030_i: L-Alanine:3-oxopropanoate aminotransferase | L-alanine zwitterion + (S)-methylmalonate semialdehyde ⇌ (S)-3-aminoisobutyric acid zwitterion + pyruvate | intracellular | 2.6.1.18 | Smed_2317 or Smed_3162 | -
MNXR5605_i: 3-Hydroxyisopentyl-CoA hydro-lyase | H2O + 3-methylbut-2-enoyl-CoA ⇌ 3-hydroxyisovaleryl-CoA | intracellular | 4.2.1.17 | Smed_0144 or Smed_3574 or Smed_4242 | -
MNXR54968_i: 3-methylbutanoyl-CoA:(acceptor) 2,3-oxidoreductase | H(+) + isovaleryl-CoA + FAD ⇌ H(+) + FADH2 + 3-methylbut-2-enoyl-CoA | intracellular | 1.3.8.4, 1.3.8.7, 1.3.99.10, 1.3.99.3 | Smed_4532 | -
MNXR3604_i: (R)-Methylmalonyl-CoA CoA-carbonylmutase | succinyl-CoA(5-) ⇌ (R)-methylmalonyl-CoA(5-) | intracellular | 5.4.99.2 | Smed_4237 or Smed_5086 or Smed_5088 | -
MNXR3601_i: Methylmalonyl-CoA epimerase | (R)-methylmalonyl-CoA(5-) ⇌ (S)-methylmalonyl-CoA(5-) | intracellular | 5.1.99.1 | Smed_0906 | -
MNXR32870_i: (S)-3-Hydroxyisobutyryl-CoA hydro-lyase | H2O + methacrylyl-CoA ⇌ (S)-3-hydroxyisobutyryl-CoA | intracellular | 4.2.1.17 | Smed_0144 or Smed_3574 or Smed_4242 | -